Pathway: Metabolic pathways - Haloarcula sp. CBA1115 (part 6 of 6)
KEGG pathway hab01100
Organism: Haloarcula sp. CBA1115 (Prokaryotes > Archaea > Methanobacteriota > Haloarcula)
Projected from a reference pathway through KEGG orthologs, so not all of it need apply to this organism.

[Further reactions]
- Nicotinate D-ribonucleotide <=> Nicotinate D-ribonucleoside. Nicotinate D-ribonucleotide + H2O <=> Nicotinate D-ribonucleoside + Orthophosphate (R03346, EC 3.1.3.5). Catalysed by 5'-nucleotidase: SG26_12935; 5'/3'-nucleotidase: SG26_13440; 5'-nucleotidase / UDP-sugar diphosphatase: SG26_09345.
- NAD+ <=> NADP+. ATP + NAD+ <=> ADP + NADP+ (R00104, EC 2.7.1.23). Catalysed by NAD+ kinase: SG26_10965, SG26_14870.
- NAD+ <=> Nicotinamide. NAD+ + Histone N6-acetyl-L-lysine + H2O <=> Nicotinamide + Histone-L-lysine + O-Acetyl-ADP-ribose + H+ (R10633, EC 2.3.1.286). Catalysed by NAD-dependent protein deacetylase/lipoamidase: SG26_13635.
- NAD+ <=> Nicotinamide. NAD+ + Protein N6-acetyl-L-lysine + H2O <=> Nicotinamide + Protein lysine + O-Acetyl-ADP-ribose + H+ (R10634, EC 2.3.1.286). Catalysed by NAD-dependent protein deacetylase/lipoamidase: SG26_13635.
- dGDP <=> dGTP. dGTP + Pyruvate <=> dGDP + Phosphoenolpyruvate (R01858, EC 2.7.1.40). Catalysed by pyruvate kinase: SG26_14070.
- dCDP <=> dCMP. ATP + dCMP <=> ADP + dCDP (R01665, EC 2.7.4.25). Catalysed by CMP/dCMP kinase: SG26_10785.
- L-Alanine <=> Pyruvate. L-Alanine + NAD+ + H2O <=> Pyruvate + Ammonia + NADH + H+ (R00396, EC 1.4.1.1). Catalysed by alanine dehydrogenase: SG26_08940, SG26_12685.
- 2,3-Dihydroxytoluene <=> 2-Hydroxy-6-keto-2,4-heptadienoate. 2,3-Dihydroxytoluene + Oxygen <=> 2-Hydroxy-6-keto-2,4-heptadienoate (R04089, EC 1.13.11.2). Catalysed by catechol 2,3-dioxygenase: SG26_16735.
- Formate <=> CO2. Formate + NAD+ <=> H+ + CO2 + NADH (R00519, EC 1.17.1.9). Catalysed by formate dehydrogenase major subunit: SG26_02110, SG26_18665; formate dehydrogenase iron-sulfur subunit: SG26_02115.
- Formate <=> CO2. Formate + Coenzyme F420 <=> CO2 + Reduced coenzyme F420 (R10797, EC 1.17.98.3). Catalysed by formate dehydrogenase (coenzyme F420) alpha subunit: SG26_17860.
- 4-Guanidinobutanamide <=> 4-Guanidinobutanoate. 4-Guanidinobutanamide + H2O <=> 4-Guanidinobutanoate + Ammonia (R03180, EC 3.5.1.4). Catalysed by amidase: SG26_00265.
- Indole <=> L-Tryptophan. L-Tryptophan + H2O <=> Indole + Pyruvate + Ammonia (R00673, EC 4.1.99.1). Catalysed by tryptophanase: SG26_06740.
- Indole <=> L-Tryptophan. L-Serine + Indole <=> L-Tryptophan + H2O (R00674, EC 4.2.1.20). Catalysed by tryptophan synthase alpha chain: SG26_04515; tryptophan synthase beta chain: SG26_04520.
- D-Glucono-1,5-lactone <=> D-Glucose. D-Glucose + Quinone <=> D-Glucono-1,5-lactone + Hydroquinone (R00305, EC 1.1.5.9). Catalysed by glucose dehydrogenase: SG26_13385.
- O-Phospho-L-serine <=> L-Cysteine. O-Phospho-L-serine + Hydrogen sulfide <=> L-Cysteine + Orthophosphate (R07274, EC 2.5.1.47). Catalysed by cysteine synthase: SG26_12275, SG26_17050.
- Thiamine <=> 5-(2-Hydroxyethyl)-4-methylthiazole + 4-Amino-5-hydroxymethyl-2-methylpyrimidine. Thiamine + H2O <=> 4-Amino-5-hydroxymethyl-2-methylpyrimidine + 5-(2-Hydroxyethyl)-4-methylthiazole + H+ (R02133, EC 3.5.99.2). Catalysed by thiaminase (transcriptional activator TenA): SG26_04030, SG26_04035.
- 4-Amino-5-aminomethyl-2-methylpyrimidine <=> 4-Amino-5-hydroxymethyl-2-methylpyrimidine. 4-Amino-5-aminomethyl-2-methylpyrimidine + H2O <=> 4-Amino-5-hydroxymethyl-2-methylpyrimidine + Ammonia (R09993, EC 3.5.99.2). Catalysed by thiaminase (transcriptional activator TenA): SG26_04030, SG26_04035.
- Thymidine <=> dTMP. dTMP + H2O <=> Thymidine + Orthophosphate (R01569, EC 3.1.3.5). Catalysed by 5'-nucleotidase: SG26_12935; 5'/3'-nucleotidase: SG26_13440; 5'-nucleotidase / UDP-sugar diphosphatase: SG26_09345.
- 7,8-Diaminononanoate <=> 8-Amino-7-(carboxyamino)nonanoate. 7,8-Diaminononanoate + CO2 <=> 8-Amino-7-(carboxyamino)nonanoate (R12933, EC 6.3.3.3). Catalysed by dethiobiotin synthetase: SG26_15610.
- 3-Oxopimeloyl-CoA <=> Glutaryl-CoA. 3-Oxopimeloyl-CoA + CoA <=> Glutaryl-CoA + Acetyl-CoA (R05586, EC 2.3.1.16). Catalysed by acetyl-CoA acyltransferase: SG26_00585, SG26_08425.
- Biotin <=> Biotinyl-5'-AMP. ATP + Biotin <=> Diphosphate + Biotinyl-5'-AMP (R01074, EC 6.3.4.15). Catalysed by BirA family transcriptional regulator, biotin operon repressor / biotin---[acetyl-CoA-carboxylase] ligase: SG26_11690.
- Biotinyl-5'-AMP <=> Holo-[carboxylase]. Biotinyl-5'-AMP + Apo-[carboxylase] <=> AMP + Holo-[carboxylase] (R05145, EC 6.3.4.15). Catalysed by BirA family transcriptional regulator, biotin operon repressor / biotin---[acetyl-CoA-carboxylase] ligase: SG26_11690.
- Urea <=> HCO3-. Urea + 2 H2O <=> HCO3- + 2 Ammonia (R13420, EC 3.5.1.5). Catalysed by urease subunit alpha: ureC (SG26_17675); urease subunit gamma: ureA (SG26_17680).
- HCO3- <=> CO2. HCO3- + H+ <=> CO2 + H2O (R10092, EC 4.2.1.1). Catalysed by carbonic anhydrase: SG26_15000.
- Starch <=> alpha-D-Glucose. Starch + H2O <=> D-Glucose + Starch (R01790, EC 3.2.1.3). Catalysed by glucan 1,4-alpha-glucosidase: SG26_07165.
- Starch <=> Dextrin. Starch <=> Dextrin + Maltose (R02112, EC 3.2.1.1, 3.2.1.133). Catalysed by alpha-amylase: SG26_14800; cyclomaltodextrinase / maltogenic alpha-amylase / neopullulanase: SG26_06460.
- Cyclomaltodextrin <=> Maltodextrin. Cyclomaltodextrin + H2O <=> Maltodextrin (R03122, EC 3.2.1.54). Catalysed by cyclomaltodextrinase / maltogenic alpha-amylase / neopullulanase: SG26_06460.
- Maltodextrin <=> Maltose. Maltodextrin + H2O <=> Maltose (R11262, EC 3.2.1.1, 3.2.1.133). Catalysed by alpha-amylase: SG26_14800; cyclomaltodextrinase / maltogenic alpha-amylase / neopullulanase: SG26_06460.
- Maltose <=> D-Glucose. Amylose + n D-Glucose <=> n Maltose (R05196, EC 2.4.1.25). Catalysed by 4-alpha-glucanotransferase: SG26_04870.
- S-Adenosyl-L-homocysteine <=> S-Inosyl-L-homocysteine. S-Adenosyl-L-homocysteine + H2O <=> S-Inosyl-L-homocysteine + Ammonia (R00193, EC 3.5.4.28). Catalysed by 5-methylthioadenosine/S-adenosylhomocysteine deaminase: SG26_08520, SG26_18255, SG26_18375.
- 4a-Hydroxytetrahydrobiopterin <=> Dihydrobiopterin. 4a-Hydroxytetrahydrobiopterin <=> Dihydrobiopterin + H2O (R04734, EC 4.2.1.96). Catalysed by 4a-hydroxytetrahydrobiopterin dehydratase: SG26_03790.
- Tetrahydrobiopterin <=> 7,8-Dihydrobiopterin. Tetrahydrobiopterin + NADP+ <=> 7,8-Dihydrobiopterin + NADPH + H+ (R11765, EC 1.5.1.3). Catalysed by dihydrofolate reductase: SG26_15480, SG26_17070.
- Naringenin <=> Naringenin 7-O-beta-D-glucoside. Naringenin 7-O-beta-D-glucoside + H2O <=> Naringenin + beta-D-Glucose (R13081, EC 3.2.1.21). Catalysed by beta-glucosidase: SG26_12450, SG26_16515.
- (S)-4-Hydroxymandelonitrile <=> Dhurrin. Dhurrin + H2O <=> (S)-4-Hydroxymandelonitrile + beta-D-Glucose (R10035, EC 3.2.1.21). Catalysed by beta-glucosidase: SG26_12450, SG26_16515.
- Galactosylceramide <=> Sulfatide. Sulfatide + H2O <=> Galactosylceramide + Sulfate (R04856, EC 3.1.6.8). Catalysed by arylsulfatase A: SG26_15475.
- Reduced FMN <=> Dimethylbenzimidazole. Reduced FMN + Oxygen <=> Dimethylbenzimidazole + D-Erythrose 4-phosphate + H2O (R09083, EC 1.13.11.79). Catalysed by 5,6-dimethylbenzimidazole synthase: SG26_13325.
- Molybdoenzyme molybdenum cofactor <=> Guanylyl molybdenum cofactor. Molybdoenzyme molybdenum cofactor + GTP <=> Guanylyl molybdenum cofactor + Diphosphate (R11581, EC 2.7.7.77). Catalysed by molybdenum cofactor guanylyltransferase: SG26_02060.
- Molybdoenzyme molybdenum cofactor <=> Cytidylyl molybdenum cofactor. Molybdoenzyme molybdenum cofactor + CTP <=> Cytidylyl molybdenum cofactor + Diphosphate (R11582, EC 2.7.7.76). Catalysed by molybdenum cofactor cytidylyltransferase: SG26_18265.
- gamma-L-Glutamyl-L-cysteine <=> Bis-gamma-glutamylcystine. 2 gamma-L-Glutamyl-L-cysteine + NADP+ <=> Bis-gamma-glutamylcystine + NADPH + H+ (R02742, EC 1.8.1.13). Catalysed by bis-gamma-glutamylcystine reductase: SG26_10930.
- Propanoate <=> Propanoyl-CoA. ATP + Propanoate + CoA <=> ADP + Orthophosphate + Propanoyl-CoA (R00920, EC 6.2.1.13). Catalysed by acetate---CoA ligase (ADP-forming): SG26_15620.
- Propanoate <=> Propanoyl-CoA. ATP + Propanoate + CoA <=> AMP + Diphosphate + Propanoyl-CoA (R00925, EC 6.2.1.1). Catalysed by acetyl-CoA synthetase: SG26_00480, SG26_00720, SG26_02150, SG26_10285, SG26_10295, SG26_14540.
- myo-Inositol 4-phosphate <=> myo-Inositol. myo-Inositol 4-phosphate + H2O <=> myo-Inositol + Orthophosphate (R01186, EC 3.1.3.25). Catalysed by myo-inositol-1(or 4)-monophosphatase: SG26_16105.
- 4-Aminobutyraldehyde <=> 4-Aminobutanoate. 4-Aminobutyraldehyde + NADP+ + H2O <=> 4-Aminobutanoate + NADPH + H+ (R01986, EC 1.2.1.3). Catalysed by aldehyde dehydrogenase (NAD+): SG26_00555, SG26_04945, SG26_06890, SG26_12565.
- 4-Aminobutyraldehyde <=> 4-Aminobutanoate. 4-Aminobutyraldehyde + NAD+ + H2O <=> 4-Aminobutanoate + NADH + H+ (R02549, EC 1.2.1.3). Catalysed by aldehyde dehydrogenase (NAD+): SG26_00555, SG26_04945, SG26_06890, SG26_12565.
- Creatinine <=> Creatine. Creatinine + H2O <=> Creatine (R01884, EC 3.5.2.10). Catalysed by creatinine amidohydrolase: SG26_12665, SG26_17630, SG26_18660, SG26_18775.
- N-Methylhydantoin <=> N-Carbamoylsarcosine. ATP + N-Methylhydantoin + 2 H2O <=> ADP + Orthophosphate + N-Carbamoylsarcosine (R03187, EC 3.5.2.14). Catalysed by N-methylhydantoinase A: SG26_17935; N-methylhydantoinase B: SG26_17940.
- Raffinose <=> Melibiose. Raffinose + H2O <=> Melibiose + D-Fructose (R02410, EC 3.2.1.26). Catalysed by beta-fructofuranosidase: SG26_02765.
- Stachyose <=> D-Gal alpha 1->6D-Gal alpha 1->6D-Glucose. Stachyose + H2O <=> D-Gal alpha 1->6D-Gal alpha 1->6D-Glucose + D-Fructose (R03635, EC 3.2.1.26). Catalysed by beta-fructofuranosidase: SG26_02765.
- sn-Glycerol 3-phosphate <=> Glycerol. ATP + Glycerol <=> ADP + sn-Glycerol 3-phosphate (R00847, EC 2.7.1.30). Catalysed by glycerol kinase: SG26_14090.
- sn-Glycerol 3-phosphate <=> Glycerone phosphate. sn-Glycerol 3-phosphate + FAD <=> Glycerone phosphate + FADH2 (R00848, EC 1.1.5.3). Catalysed by glycerol-3-phosphate dehydrogenase: SG26_04860, SG26_14100; glycerol-3-phosphate dehydrogenase subunit B: SG26_14105; glycerol-3-phosphate dehydrogenase subunit C: SG26_14110.
- 1,2-Diacyl-3-alpha-D-glucosyl-sn-glycerol <=> alpha-Kojibiosyldiacylglycerol. UDP-glucose + 1,2-Diacyl-3-alpha-D-glucosyl-sn-glycerol <=> UDP + alpha-Kojibiosyldiacylglycerol (R05164, EC 2.4.1.208). Catalysed by 1,2-diacylglycerol-3-alpha-glucose alpha-1,2-glucosyltransferase: SG26_02200.
- 4-Deoxy-L-threo-hex-4-enopyranuronate <=> 5-Dehydro-4-deoxy-D-glucuronate (R13196, EC 4.2.99.25). Catalysed by unsaturated pyranuronate lyase: SG26_11080.
- D-Glucose 6-phosphate <=> D-Glucose. ATP + D-Glucose <=> ADP + D-Glucose 6-phosphate (R00299, EC 2.7.1.2). Catalysed by glucokinase: SG26_14075.
- D-Glucose 6-phosphate <=> D-Fructose 6-phosphate (R00771, EC 5.3.1.9). Catalysed by glucose-6-phosphate isomerase: SG26_10200.
- Lactosylceramide <=> Lactosylceramide sulfate. Lactosylceramide sulfate + H2O <=> Lactosylceramide + Sulfate (R12961, EC 3.1.6.8). Catalysed by arylsulfatase A: SG26_15475.
- Nitroalkane <=> Nitrite. Ethylnitronate + Oxygen + Reduced FMN <=> Acetaldehyde + Nitrite + FMN + H2O (R00025, EC 1.13.12.16). Catalysed by nitronate monooxygenase: SG26_12130.
- 4-Hydroxy-2-oxoglutarate <=> Glyoxylate. 4-Hydroxy-2-oxoglutarate <=> Pyruvate + Glyoxylate (R00470, EC 4.1.3.42). Catalysed by 2-dehydro-3-deoxyphosphogluconate aldolase / (4S)-4-hydroxy-2-oxoglutarate aldolase: SG26_09830.
- L-Asparagine <=> L-Aspartate. L-Asparagine + H2O <=> L-Aspartate + Ammonia (R00485, EC 3.5.1.1). Catalysed by L-asparaginase / beta-aspartyl-peptidase: SG26_11105.
- Nitrile <=> Ammonia. Nitrile + 2 H2O <=> Carboxylate + Ammonia (R00540, EC 3.5.5.1). Catalysed by nitrilase: SG26_18800.
- L-Asparagine <=> L-Aspartate. ATP + L-Aspartate + L-Glutamine + H2O <=> AMP + Diphosphate + L-Asparagine + L-Glutamate (R00578, EC 6.3.5.4). Catalysed by asparagine synthase (glutamine-hydrolysing): SG26_02250, SG26_18135.
- ITP <=> IMP. ITP + H2O <=> IMP + Diphosphate (R00720, EC 3.6.1.66). Catalysed by XTP/dITP diphosphohydrolase: SG26_06990.
- ITP <=> IDP. ATP + IDP <=> ADP + ITP (R00722, EC 2.7.4.6). Catalysed by nucleoside-diphosphate kinase: SG26_12150.
- D-Sorbitol <=> D-Fructose. D-Sorbitol + NAD+ <=> D-Fructose + NADH + H+ (R00875, EC 1.1.1.14). Catalysed by L-iditol 2-dehydrogenase: SG26_17345, SG26_17390.
- ADP-ribose <=> D-Ribose 5-phosphate. ADP-ribose + H2O <=> AMP + D-Ribose 5-phosphate (R01054, EC 3.6.1.13, 3.6.1.-). Catalysed by ADP-ribose diphosphatase: SG26_05685, SG26_10385.
- O-Acetyl-L-homoserine <=> L-Homocysteine. O-Acetyl-L-homoserine + Hydrogen sulfide <=> L-Homocysteine + Acetate (R01287, EC 2.5.1.49). Catalysed by O-acetylhomoserine (thiol)-lyase: SG26_07920, SG26_09495.
- D-Xylose <=> D-Xylonolactone. D-Xylose + NAD+ <=> D-Xylonolactone + NADH + H+ (R01429, EC 1.1.1.121, 1.1.1.175). Catalysed by D-xylose 1-dehydrogenase (NADP+, D-xylono-1,5-lactone-forming): SG26_08885.
- 2-Dehydro-3-deoxy-D-xylonate <=> 2,5-Dioxopentanoate. 2-Dehydro-3-deoxy-D-xylonate <=> 2,5-Dioxopentanoate + H2O (R09186, EC 4.2.1.141). Catalysed by 2-dehydro-3-deoxy-D-arabinonate dehydratase: SG26_02140.
- D-Xylose <=> D-Xylonolactone. D-Xylose + NADP+ <=> D-Xylonolactone + NADPH + H+ (R01430, EC 1.1.1.179). Catalysed by D-xylose 1-dehydrogenase (NADP+, D-xylono-1,5-lactone-forming): SG26_08885.
- D-Xylose <=> D-Xylono-1,4-lactone. D-Xylose + NADP+ <=> D-Xylono-1,4-lactone + NADPH + H+ (R12643, EC 1.1.1.424). Catalysed by D-xylose 1-dehydrogenase (NADP+, D-xylono-1,4-lactone-forming): SG26_09370, SG26_18100.
- Cob(I)alamin <=> Cobamide coenzyme. ATP + Cob(I)alamin <=> Triphosphate + Cobamide coenzyme (R01492, EC 2.5.1.17). Catalysed by cob(I)alamin adenosyltransferase: SG26_02810; cob(I)alamin adenosyltransferase: SG26_04760.
- 2-Amino-2-deoxy-D-gluconate <=> 2-Dehydro-3-deoxy-D-gluconate. 2-Amino-2-deoxy-D-gluconate <=> 2-Dehydro-3-deoxy-D-gluconate + Ammonia (R01544, EC 4.3.1.9). Catalysed by glucosaminate ammonia-lyase: SG26_16590.
- Deoxycytidine <=> dCMP. dCMP + H2O <=> Deoxycytidine + Orthophosphate (R01664, EC 3.1.3.5). Catalysed by 5'-nucleotidase: SG26_12935; 5'/3'-nucleotidase: SG26_13440; 5'-nucleotidase / UDP-sugar diphosphatase: SG26_09345.
- O-Acetyl-L-homoserine <=> L-Homoserine. Acetyl-CoA + L-Homoserine <=> CoA + O-Acetyl-L-homoserine (R01776, EC 2.3.1.31). Catalysed by homoserine O-acetyltransferase/O-succinyltransferase: SG26_09500.
- O-Acetyl-L-homoserine <=> L-Homocysteine. O-Acetyl-L-homoserine + Thiosulfate + Thioredoxin + H+ <=> L-Homocysteine + Sulfite + Thioredoxin disulfide + Acetate (R02026). Catalysed by O-acetylhomoserine (thiol)-lyase: SG26_07920, SG26_09495.
- Imidazole-4-acetaldehyde <=> Imidazole-4-acetate. Imidazole-4-acetaldehyde + NAD+ + H2O <=> Imidazole-4-acetate + NADH + H+ (R04065, EC 1.2.1.3). Catalysed by aldehyde dehydrogenase (NAD+): SG26_00555, SG26_04945, SG26_06890, SG26_12565.
- Nicotinamide-beta-riboside <=> Nicotinamide D-ribonucleotide. Nicotinamide D-ribonucleotide + H2O <=> Nicotinamide-beta-riboside + Orthophosphate (R02323, EC 3.1.3.5). Catalysed by 5'-nucleotidase: SG26_12935; 5'/3'-nucleotidase: SG26_13440; 5'-nucleotidase / UDP-sugar diphosphatase: SG26_09345.
- Nicotinamide D-ribonucleotide <=> NAD+. ATP + Nicotinamide D-ribonucleotide <=> Diphosphate + NAD+ (R00137, EC 2.7.7.1). Catalysed by nicotinamide-nucleotide adenylyltransferase: SG26_04655.
- Nicotinamide D-ribonucleotide <=> Nicotinate D-ribonucleotide. Nicotinamide D-ribonucleotide + H2O <=> Nicotinate D-ribonucleotide + Ammonia (R02322, EC 3.5.1.42). Catalysed by nicotinamide-nucleotide amidase: SG26_14720.
- L-Rhamnulose <=> L-Rhamnulose 1-phosphate. ATP + L-Rhamnulose <=> ADP + L-Rhamnulose 1-phosphate (R03014, EC 2.7.1.5). Catalysed by rhamnulokinase: SG26_17375.
- Deoxycytidine <=> Deoxyuridine. Deoxycytidine + H2O <=> Deoxyuridine + Ammonia (R02485, EC 3.5.4.5). Catalysed by cytidine deaminase: SG26_13730.
- Deoxyuridine <=> dUMP. dUMP + H2O <=> Deoxyuridine + Orthophosphate (R02102, EC 3.1.3.5). Catalysed by 5'-nucleotidase: SG26_12935; 5'/3'-nucleotidase: SG26_13440; 5'-nucleotidase / UDP-sugar diphosphatase: SG26_09345.
- Deoxyuridine <=> Uracil. Deoxyuridine + Orthophosphate <=> Uracil + 2-Deoxy-D-ribose 1-phosphate (R02484, EC 2.4.2.3). Catalysed by uridine phosphorylase: SG26_13725.
- (R)-S-Lactoylglutathione <=> Methylglyoxal. (R)-S-Lactoylglutathione <=> Glutathione + Methylglyoxal (R02530, EC 4.4.1.5). Catalysed by lactoylglutathione lyase: SG26_02445, SG26_04915, SG26_07040, SG26_08130.
- beta-D-Fructose 6-phosphate <=> alpha-D-Glucose 6-phosphate. alpha-D-Glucose 6-phosphate <=> beta-D-Fructose 6-phosphate (R02740, EC 5.3.1.9). Catalysed by glucose-6-phosphate isomerase: SG26_10200.
- 2-Deoxy-D-ribose 1-phosphate <=> 2-Deoxy-D-ribose 5-phosphate (R02749, EC 5.4.2.7). Catalysed by phosphopentomutase: SG26_13735.
- 2-Deoxy-D-ribose 5-phosphate <=> D-Glyceraldehyde 3-phosphate. 2-Deoxy-D-ribose 5-phosphate <=> D-Glyceraldehyde 3-phosphate + Acetaldehyde (R01066, EC 4.1.2.4). Catalysed by deoxyribose-phosphate aldolase: SG26_11145.
- 3-Oxoacyl-[acyl-carrier protein] <=> (3R)-3-Hydroxyacyl-[acyl-carrier protein]. (3R)-3-Hydroxyacyl-[acyl-carrier protein] + NADP+ <=> 3-Oxoacyl-[acyl-carrier protein] + NADPH + H+ (R02767, EC 1.1.1.100). Catalysed by 3-oxoacyl-[acyl-carrier protein] reductase: SG26_08105, SG26_12235, SG26_15680, SG26_18745.
- XTP <=> Xanthosine 5'-phosphate. XTP + H2O <=> Xanthosine 5'-phosphate + Diphosphate (R02720, EC 3.6.1.66). Catalysed by XTP/dITP diphosphohydrolase: SG26_06990.
- 4-Trimethylammoniobutanal <=> 4-Trimethylammoniobutanoate. 4-Trimethylammoniobutanal + NAD+ + H2O <=> 4-Trimethylammoniobutanoate + NADH + H+ (R03283, EC 1.2.1.3). Catalysed by aldehyde dehydrogenase (NAD+): SG26_00555, SG26_04945, SG26_06890, SG26_12565.
- 3'-AMP <=> Adenosine. 3'-AMP + H2O <=> Adenosine + Orthophosphate (R01562, EC 3.1.3.6). Catalysed by 5'/3'-nucleotidase: SG26_13440.
- 3'-UMP <=> Uridine. 3'-UMP + H2O <=> Uridine + Orthophosphate (R01877, EC 3.1.3.6). Catalysed by 5'/3'-nucleotidase: SG26_13440.
- Carbamate <=> Carbamoyl phosphate. ATP + Carbamate <=> ADP + Carbamoyl phosphate (R01395, EC 6.3.5.5). Catalysed by carbamoyl-phosphate synthase large subunit: SG26_10860; carbamoyl-phosphate synthase small subunit: SG26_10875.
- L-Selenocysteine <=> L-Alanine + Hydrogen selenide. L-Selenocysteine + Reduced acceptor <=> Hydrogen selenide + L-Alanine + Acceptor (R03599, EC 4.4.1.16). Catalysed by cysteine desulfurase / selenocysteine lyase: SG26_06095, SG26_09675.
- Glutaminyl-tRNA <=> L-Glutamyl-tRNA(Gln). Glutaminyl-tRNA + L-Glutamate + Orthophosphate + ADP <=> L-Glutamyl-tRNA(Gln) + L-Glutamine + ATP + H2O (R03905, EC 6.3.5.7). Catalysed by aspartyl-tRNA(Asn)/glutamyl-tRNA(Gln) amidotransferase subunit A: gatA (SG26_02225); aspartyl-tRNA(Asn)/glutamyl-tRNA(Gln) amidotransferase subunit B: SG26_03500; aspartyl-tRNA(Asn)/glutamyl-tRNA(Gln) amidotransferase subunit C: SG26_02230; glutamyl-tRNA(Gln) amidotransferase subunit E: SG26_11790; glutamyl-tRNA(Gln) amidotransferase subunit D: SG26_11210.
- 3'-CMP <=> Cytidine. 3'-CMP + H2O <=> Cytidine + Orthophosphate (R02370, EC 3.1.3.6). Catalysed by 5'/3'-nucleotidase: SG26_13440.
- 2-Methylbut-2-enoyl-CoA <=> (S)-2-Methylbutanoyl-CoA. (S)-2-Methylbutanoyl-CoA + Acceptor <=> 2-Methylbut-2-enoyl-CoA + Reduced acceptor (R03172, EC 1.3.8.7). Catalysed by acyl-CoA dehydrogenase: SG26_00485, SG26_04975.
- 5-Hydroxyindoleacetaldehyde <=> 5-Hydroxyindoleacetate. 5-Hydroxyindoleacetaldehyde + NAD+ + H2O <=> 5-Hydroxyindoleacetate + H+ + NADH (R04903, EC 1.2.1.3). Catalysed by aldehyde dehydrogenase (NAD+): SG26_00555, SG26_04945, SG26_06890, SG26_12565.
- Se-Methyl-L-selenocysteine <=> Methaneselenol. Se-Methyl-L-selenocysteine + H2O <=> Pyruvate + Ammonia + Methaneselenol (R09366, EC 4.4.1.1). Catalysed by cystathionine gamma-lyase: SG26_06615.
- Selenohomocysteine <=> L-Selenomethionine. Selenohomocysteine + 5-Methyltetrahydropteroyltri-L-glutamate <=> L-Selenomethionine + Tetrahydropteroyltri-L-glutamate (R09365, EC 2.1.1.14). Catalysed by 5-methyltetrahydropteroyltriglutamate--homocysteine methyltransferase: SG26_12805, SG26_12810.
- L-Selenomethionine <=> Methaneselenol. L-Selenomethionine + H2O <=> Methaneselenol + Ammonia + 2-Oxobutanoate (R04770, EC 4.4.1.1). Catalysed by cystathionine gamma-lyase: SG26_06615.
- L-Selenomethionine <=> Selenomethionyl-tRNA(Met). ATP + L-Selenomethionine + tRNA(Met) <=> AMP + Diphosphate + Selenomethionyl-tRNA(Met) (R04773, EC 6.1.1.10). Catalysed by methionyl-tRNA synthetase: SG26_04185.
- Guanosine 3'-phosphate <=> Guanosine. Guanosine 3'-phosphate + H2O <=> Guanosine + Orthophosphate (R02148, EC 3.1.3.6). Catalysed by 5'/3'-nucleotidase: SG26_13440.
- trans-3-Chloroacrylic acid <=> trans-3-Chloroallyl aldehyde. trans-3-Chloroallyl aldehyde + H2O <=> trans-3-Chloroacrylic acid + 2 H+ (R05237, EC 1.2.1.3). Catalysed by aldehyde dehydrogenase (NAD+): SG26_00555, SG26_04945, SG26_06890, SG26_12565.
- cis-3-Chloroacrylic acid <=> cis-3-Chloroallyl aldehyde. cis-3-Chloroallyl aldehyde + H2O <=> cis-3-Chloroacrylic acid + 2 H+ (R05238, EC 1.2.1.3). Catalysed by aldehyde dehydrogenase (NAD+): SG26_00555, SG26_04945, SG26_06890, SG26_12565.
- Chloroacetic acid <=> Chloroacetaldehyde. Chloroacetaldehyde + NAD+ + H2O <=> Chloroacetic acid + NADH + H+ (R05286, EC 1.2.1.3). Catalysed by aldehyde dehydrogenase (NAD+): SG26_00555, SG26_04945, SG26_06890, SG26_12565.
- Chloroacetic acid <=> Glycolate. Chloroacetic acid + H2O <=> Glycolate + Hydrochloric acid (R05287, EC 3.8.1.2). Catalysed by 2-haloacid dehalogenase: SG26_12745.
- 4-Chlorocatechol <=> 5-Chloro-2-hydroxymuconic semialdehyde. 4-Chlorocatechol + Oxygen <=> 5-Chloro-2-hydroxymuconic semialdehyde (R05406, EC 1.13.11.2). Catalysed by catechol 2,3-dioxygenase: SG26_16735.
- Cobalt-precorrin 3 <=> Cobalt-precorrin 4. Cobalt-precorrin 3 + S-Adenosyl-L-methionine <=> Cobalt-precorrin 4 + S-Adenosyl-L-homocysteine (R05809, EC 2.1.1.131). Catalysed by precorrin-3B C17-methyltransferase / cobalt-factor III methyltransferase: SG26_09230.
- (R)-Lipoate <=> Lipoyl-AMP. ATP + (R)-Lipoate <=> Diphosphate + Lipoyl-AMP (R07770, EC 6.3.1.20). Catalysed by lipoate---protein ligase: SG26_05120.
- Linamarin <=> Acetone cyanohydrin. Linamarin + H2O <=> Acetone cyanohydrin + beta-D-Glucose (R10040, EC 3.2.1.21). Catalysed by beta-glucosidase: SG26_12450, SG26_16515.
- Propan-2-ol <=> Acetone. Propan-2-ol + NAD+ <=> Acetone + NADH + H+ (R10703, EC 1.1.1.-). Catalysed by NAD+-dependent secondary alcohol dehydrogenase Adh1: SG26_02390.
- (S)-2-Aminobutanoate <=> 2-Oxobutanoate. (S)-2-Aminobutanoate + 2-Oxoglutarate <=> 2-Oxobutanoate + L-Glutamate (R10991, EC 2.6.1.42). Catalysed by branched-chain amino acid aminotransferase: SG26_09530, SG26_14795.
- (R)-Lipoate <=> Enzyme N6-(lipoyl)lysine. ATP + (R)-Lipoate + [Lipoyl-carrier protein]-L-lysine <=> Protein N6-(lipoyl)lysine + AMP + Diphosphate (R11143, EC 6.3.1.20). Catalysed by lipoate---protein ligase: SG26_05120.
- Isomaltose <=> D-Glucose. Isomaltose + H2O <=> alpha-D-Glucose + D-Glucose (R01718, EC 3.2.1.10). Catalysed by oligo-1,6-glucosidase: SG26_12670.
- (R)-Lipoate <=> Lipoylprotein. ATP + (R)-Lipoate + Glycine cleavage system H <=> Lipoylprotein + AMP + Diphosphate (R12433, EC 6.3.1.20). Catalysed by lipoate---protein ligase: SG26_05120.
- Dihydrolipoate <=> Dihydrolipoyl-AMP. ATP + Dihydrolipoate <=> Dihydrolipoyl-AMP + Diphosphate (R12434). Catalysed by lipoate---protein ligase: SG26_05120.
- Daidzin <=> Daidzein. Daidzin + H2O <=> Daidzein + beta-D-Glucose (R13051, EC 3.2.1.21). Catalysed by beta-glucosidase: SG26_12450, SG26_16515.

[Other genes on the map]
- SG26_09975: ATP synthase subunit H [K02107]
- SG26_10005: ATP synthase subunit alpha [K02117; EC 7.1.2.2, 7.2.2.1]
- SG26_10010: ATP synthase subunit B [K02118]
- SG26_09995: ATP synthase subunit C [K02119]
- SG26_10020: ATP synthase subunit D [K02120]
- SG26_09990: ATP synthase subunit E [K02121]
- SG26_10000: ATP synthase subunit F [K02122]
- SG26_09980: ATP synthase subunit I [K02123]
- SG26_09985: ATP synthase subunit K [K02124]
- SG26_01885: cytochrome C oxidase [K02274; EC 7.1.1.9]
- SG26_15580: cytochrome C oxidase subunit I [K02274; EC 7.1.1.9]
- SG26_16685: cytochrome C oxidase subunit I [K02274; EC 7.1.1.9]
- SG26_18545: cytochrome C oxidase [K02274; EC 7.1.1.9]
- SG26_06335: cytochrome C oxidase subunit II [K02275; EC 7.1.1.9]
- SG26_11875: cytochrome C oxidase subunit II [K02275; EC 7.1.1.9]
- SG26_15575: cytochrome C oxidase subunit II [K02275; EC 7.1.1.9]
- SG26_16680: cytochrome C oxidase subunit II [K02275; EC 7.1.1.9]
- SG26_02375: cox-type terminal oxidase subunit III [K02276; EC 7.1.1.9]
- SG26_15590: cox-type terminal oxidase subunit III [K02276; EC 7.1.1.9]
- SG26_06345: hypothetical protein [K02277; EC 7.1.1.9]
- SG26_05775: ferredoxin [K02639]
- SG26_01995: NADH dehydrogenase [K03885; EC 1.6.5.9]
- SG26_02800: NADH dehydrogenase [K03885; EC 1.6.5.9]
- SG26_13720: NADH dehydrogenase [K03885; EC 1.6.5.9]
- SG26_06340: cytochrome C oxidase subunit I [K15408; EC 7.1.1.9]
- SG26_15155: DoxX family protein [K16937; EC 1.8.5.2]
- SG26_16430: quinol oxidase [K16937; EC 1.8.5.2]
- SG26_00695: glucose dehydrogenase [K22969; EC 1.1.1.47]
- SG26_15735: glucose dehydrogenase [K22969; EC 1.1.1.47]
- SG26_12255: ornithine cyclodeaminase [K28013; EC 4.3.1.12]

[Modules complete in this genome]
- Cysteine biosynthesis, serine => cysteine (M00021)
- Tryptophan biosynthesis, chorismate => tryptophan (M00023)
- C10-C20 isoprenoid biosynthesis, bacteria (M00364)
- C10-C20 isoprenoid biosynthesis, archaea (M00365)
- Histidine biosynthesis, PRPP => histidine (M00026)
- Adenine ribonucleotide biosynthesis, IMP => ADP,ATP (M00049)
- De novo pyrimidine biosynthesis, glutamine (+ PRPP) => UMP (M00051)
- Pyrimidine ribonucleotide biosynthesis, UMP => UDP/UTP,CDP/CTP (M00052)
- beta-Oxidation, acyl-CoA synthesis (M00086)
- C1-unit interconversion, prokaryotes (M00140)
- Histidine degradation, histidine => N-formiminoglutamate => glutamate (M00045)
- Succinate dehydrogenase, prokaryotes (M00149)
- Citrate cycle, first carbon oxidation, oxaloacetate => 2-oxoglutarate (M00010)
- Citrate cycle, second carbon oxidation, 2-oxoglutarate => oxaloacetate (M00011)
- Glycolysis, core module involving three-carbon compounds (M00002)
- PRPP biosynthesis, ribose-5P => PRPP (M00005)
- Citrate cycle (TCA cycle, Krebs cycle) (M00009)
- Threonine biosynthesis, aspartate => homoserine => threonine (M00018)
- F420 biosynthesis, archaea (M00378)
- Propanoyl-CoA metabolism, propanoyl-CoA => succinyl-CoA (M00741)
- Ornithine biosynthesis, mediated by LysW, glutamate => ornithine (M00763)
- Isoleucine biosynthesis, pyruvate => 2-oxobutanoate (M00535)
- Cytochrome c oxidase, prokaryotes (M00155)
- Assimilatory nitrate reduction, nitrate => ammonia (M00531)
- V/A-type ATPase, prokaryotes (M00159)
- Leucine biosynthesis, 2-oxoisovalerate => 2-oxoisocaproate (M00432)
- CAM (Crassulacean acid metabolism), dark (M00168)
- Pyruvate oxidation, pyruvate => acetyl-CoA (M00307)
- Semi-phosphorylative Entner-Doudoroff pathway, gluconate => glycerate-3P (M00308)
- C5 isoprenoid biosynthesis, mevalonate pathway, archaea (M00849)
- Arginine biosynthesis, ornithine => arginine (M00844)
- Heme biosynthesis, archaea, siroheme => heme (M00847)
- Molybdenum cofactor biosynthesis, GTP => molybdenum cofactor (M00880)
- Coenzyme A biosynthesis, archaea, 2-oxoisovalerate => 4-phosphopantoate => CoA (M00914)
- UDP-GlcNAc biosynthesis, prokaryotes, Fru-6P => UDP-GlcNAc (M00909)
- Pyridoxal phosphate biosynthesis, R5P + glyceraldehyde-3P + glutamine => pyridoxal-P (M00916)
- Biotin biosynthesis, BioU pathway, pimeloyl-ACP/CoA => biotin (M00950)
- Thiamine biosynthesis, archaea, AIR (+ NAD+) => TMP/TPP (M00896)
- Bacterioruberin biosynthesis, archaea, lycopene => bacterioruberin (M01041)
- UDP-ManNAcA biosynthesis, UDP-GlcNAc => UDP-ManNAcA (M01014)
- Sulfur reduction, sulfur => sulfide (M00986)

[Related pathways]
- Glycolysis / Gluconeogenesis; Citrate cycle (TCA cycle); Pentose phosphate pathway; Pentose and glucuronate interconversions; Fructose and mannose metabolism; Galactose metabolism; Ascorbate and aldarate metabolism; Fatty acid biosynthesis; Fatty acid degradation; Steroid biosynthesis; Ubiquinone and other terpenoid-quinone biosynthesis; Oxidative phosphorylation; Arginine biosynthesis; Purine metabolism; Pyrimidine metabolism; Alanine, aspartate and glutamate metabolism; Glycine, serine and threonine metabolism; Monobactam biosynthesis; Cysteine and methionine metabolism; Valine, leucine and isoleucine degradation; Valine, leucine and isoleucine biosynthesis; Lysine biosynthesis; Lysine degradation; Arginine and proline metabolism; Histidine metabolism; Tyrosine metabolism; Phenylalanine metabolism; Chlorocyclohexane and chlorobenzene degradation; Benzoate degradation; Tryptophan metabolism; Phenylalanine, tyrosine and tryptophan biosynthesis; Novobiocin biosynthesis; Phenazine biosynthesis; beta-Alanine metabolism; Selenocompound metabolism; Cyanoamino acid metabolism; D-Amino acid metabolism; Glutathione metabolism; Starch and sucrose metabolism; Amino sugar and nucleotide sugar metabolism; Streptomycin biosynthesis; Exopolysaccharide biosynthesis; Teichoic acid biosynthesis; Glycerolipid metabolism; Inositol phosphate metabolism; Glycerophospholipid metabolism; alpha-Linolenic acid metabolism; Sphingolipid metabolism; Pyruvate metabolism; Xylene degradation; Chloroalkane and chloroalkene degradation; Aminobenzoate degradation; Glyoxylate and dicarboxylate metabolism; Propanoate metabolism; Styrene degradation; Butanoate metabolism; C5-Branched dibasic acid metabolism; One carbon pool by folate; Methane metabolism; Carbon fixation pathways in prokaryotes; Thiamine metabolism; Riboflavin metabolism; Vitamin B6 metabolism; Nicotinate and nicotinamide metabolism; Pantothenate and CoA biosynthesis; Biotin metabolism; Lipoic acid metabolism; Folate biosynthesis; Porphyrin metabolism; Terpenoid backbone biosynthesis; Carotenoid biosynthesis; Pinene, camphor and geraniol degradation; Sesquiterpenoid and triterpenoid biosynthesis; Nitrogen metabolism; Sulfur metabolism; Degradation of flavonoids; Biosynthesis of various plant secondary metabolites
